Organism: Escherichia coli
Category: Metabolic

Description:
Phospholipids are membrane components in E. coli. The major phospholipids of E. coli are phosphatidylethanolamine, phosphatidylglycerol and cardiolipin. All phospholipids contain sn-glycerol-3-phosphate esterified with fatty acids at the sn-1 and sn-2 positions. The reaction starts from a glycerone phosphate (dihydroxyacetone phosphate) produced in glycolysis. The glycerone phosphate is transformed to a sn-glycerol 3-phosphate (glycerol 3 phosphate) by NADPH driven glycerol-3-phosphate dehydrogenase. Sn-glycerol 3-phosphate is transformed to a 1-acyl-sn-glycerol 3-phosphate(1-oleyl-2-lyso-phosphatidate , 1-palmitoylglycerol 3-phosphate , 1-stearoyl-sn-glycerol 3-phosphate). This can be achieve by a sn-glycerol-3-phosphate 1-0-acyltransferase that interacts either with a long-chain acyl-CoA or with an acyl-[acp]. The 1-acyl-sn-glycerol 3-phosphate is transformed into a 1,2-diacyl-sn-glycerol 3-phosphate through a 1-acylglycerol-3-phosphate O-acyltransferase. This compound is then converted into a CPD-diacylglycerol through a CTP (phosphatidate cytididyltransferase. CPD-diacylglycerol can be transformed either to a L-1-phosphatidylserine or a L-1-phosphatidylglycerol-phosphate through a phosphatidylserine synthase or a phosphatidylglycerophosphate synthase respectively. The L-1-phosphatidylserine transforms into L-1-phosphatidylethanolamine through a phosphatidylserine decarboxylase, o the other hand L-1-phosphatidylglycerol-phosphate gets transformed into a L-1-phosphatidyl-glycerol through a phosphatidylglycerophosphatase. These 2 products combines produce a cardiolipin and a ethanolamine. The L-1 phosphatidyl-glycerol can also interact with cardiolipin synthase resulting in a glycerol and a cardiolipin.

Reactions among these elements:
1. Dihydroxyacetone phosphate + Hydrogen Ion + NADPH => NADP + Glycerol 3-phosphate; enzyme: glycerol-3-phosphate dehydrogenase (aerobic) (gpsA)
2. CDP-DG(14:1(11Z)/20:0) + Glycerol 3-phosphate => PGP(14:1(11Z)/20:0) + Hydrogen Ion + Cytidine monophosphate; enzyme: CDP-diacylglycerol--glycerol-3-phosphate 3-phosphatidyltransferase

Proteins:
Glycerol-3-phosphate dehydrogenase [NAD(P)+] (gpsA, P0A6S7); Glycerol-3-phosphate acyltransferase (plsB, P0A7A7); 1-acyl-sn-glycerol-3-phosphate acyltransferase (plsC, P26647); Phosphatidate cytidylyltransferase (cdsA, P0ABG1); CDP-diacylglycerol--serine O-phosphatidyltransferase (pssA, P23830); Phosphatidylserine decarboxylase proenzyme (psd, P0A8K1); CDP-diacylglycerol--glycerol-3-phosphate 3-phosphatidyltransferase (pgsA, P0ABF8); Phosphatidylglycerophosphatase B (pgpB, P0A924); Phosphatidylglycerophosphatase A (pgpA, P18200); Cardiolipin synthase C (clsC, P75919)

Metabolites:
Carbon dioxide; CDP-DG(14:1(11Z)/20:0); Coenzyme A; Cytidine monophosphate; Cytidine triphosphate; DG(14:1(11Z)/20:0/0:0); Dihydroxyacetone phosphate; Ethanolamine; Glycerol 3-phosphate; Hydrogen Ion; L-Serine; LysoPA(14:1(11Z)/0:0); Myristoleoyl-CoA; NADP; NADPH; PE(14:1(11Z)/20:0); PG(14:1(11Z)/20:0); PGP(14:1(11Z)/20:0); Phosphate; PS(14:1(11Z)/20:0); Pyrophosphate; Water

References:
PMID 26443744

Pathway: Phospholipid Biosynthesis CL(14:1(11Z)/20:0/14:1(11Z)/20:0) (PW751696)